One subsystem of Results_151012_glucose_0.25_iMM904_NADcorrected_1127_FTHFLm_YPD (tlawrence3/Tasmanian-Devil), a genome-scale metabolic model of Saccharomyces cerevisiae S288C: 7 reactions and 6 genes.
The model file names no subsystems; reactions are grouped by the subsystem or pathway that their identifiers have in BiGG, VMH, KEGG or MetaCyc, so a group may be only a fragment of its pathway.

reaction | equation | compartment | EC | gene rule | PMID
Glycine hydroxymethyltransferase  reversible  mitochondrial | L_Serine + 5 6 7 8 Tetrahydrofolate <=> Glycine + H2O + 5 10 Methylenetetrahydrofolate | mitochondrion | 2.1.2.1 | SHM1 | -
5 aminolevulinate synthase | Glycine + H + Succinyl_CoA => 5 Amino 4 oxopentanoate + CO2 + Coenzyme_A | mitochondrion | 2.3.1.37 | HEM1 | -
Glycine cleavage complex  lipoamide   mitochondrial | Glycine + H + Lipoamide <=> S_aminomethyldihydrolipoamide + CO2 | mitochondrion | 1.4.4.2 | GCV1 and GCV2 and GCV3 and LPD1 | -
Glycine cleavage system  lipoamide  irreversible  mitochondrial | S_aminomethyldihydrolipoamide + 5 6 7 8 Tetrahydrofolate => Dihydrolipoamide + 5 10 Methylenetetrahydrofolate + Ammonium | mitochondrion | 2.1.2.10 | GCV1 and GCV2 and GCV3 and LPD1 | -
Glycine cleavage complex  lipoylprotein   mitochondrial | Glycine + H + Lipoylprotein <=> S_Aminomethyldihydrolipoylprotein + CO2 | mitochondrion | 1.4.4.2 | GCV1 and GCV2 and GCV3 and LPD1 | -
Glycine cleavage complex  lipoylprotein  irreversible  mitochondrial | S_Aminomethyldihydrolipoylprotein + 5 6 7 8 Tetrahydrofolate => Dihydrolipolprotein + 5 10 Methylenetetrahydrofolate + Ammonium | mitochondrion | 2.1.2.10 | GCV1 and GCV2 and GCV3 and LPD1 | -
Glycine cleavage complex  lipoylprotein   mitochondrial | Dihydrolipolprotein + NAD+ <=> H + Lipoylprotein + Nicotinamide adenine dinucleotide reduced | mitochondrion | 1.8.1.4 | GCV1 and GCV2 and GCV3 and LPD1 | -

Subsystem: Glycine, serine and threonine metabolism